# Biosynthesis of nucleotide sugars - Mycoplasmoides gallisepticum F
KEGG pathway mgf01250
Organism: Mycoplasmoides gallisepticum F (Prokaryotes > Bacteria > Mycoplasmatota > Mycoplasmoides)
Derived from the reference map by orthology, which does not show that the pathway is active here.
Class: Pathway map

## GDP-Man biosynthesis, Fru-6P => GDP-Man (module M01000, partly present)
1) D-Fructose 6-phosphate <=> D-Mannose 6-phosphate. D-Mannose 6-phosphate <=> D-Fructose 6-phosphate (R00772, EC 5.3.1.8). Catalysed by mannose-6-phosphate isomerase: manA (MGF_5173).
2) D-Mannose 6-phosphate <=> D-Mannose 1-phosphate (R01818, EC 5.4.2.8). Catalysed by phosphomannomutase: cpsG (MGF_1601).
3) D-Mannose 1-phosphate => GDP-mannose. Reaction R00885. No gene is listed for this step.

## Further reactions
* alpha-D-Glucose 6-phosphate <=> D-Fructose 6-phosphate (R13199, EC 5.3.1.9). Catalysed by glucose-6-phosphate isomerase: pgi (MGF_4982).
